One subsystem of SRR22360822_bin.23 (ParkinsonLab/Chicken_microbiome), a genome-scale metabolic model of an organism or community that the file does not name: 26 reactions and 3 genes.

1. Glycerol:NAD+ oxidoreductase, EC 1.1.1.21, 1.1.1.139
   NAD + Glycerol <-> H+ + NADH + D-Glyceraldehyde  (cytosol)
   Genes: k141_37501_1088_93 or k141_61349_7085_6057

2. Glycerol:NADP+ oxidoreductase, EC 1.1.1.2
   NADP + Glycerol <-> H+ + NADPH + D-Glyceraldehyde  (cytosol)
   Genes: k141_133777_2708_3922 or k141_37501_1088_93

3. Xylitol:NADP+ oxidoreductase, EC 1.1.1.21, 1.1.1.139
   NADP + Xylitol <-> H+ + NADPH + Xylose  (cytosol)
   Genes: k141_37501_1088_93

4. L-Arabitol:NAD+ 1-oxidoreductase, EC 1.1.1.21, 1.1.1.139
   NAD + L-Lyxitol <-> H+ + NADH + L-Arabinose  (cytosol)
   Genes: k141_37501_1088_93

5. L-Arabitol:NADP+ 1-oxidoreductase, EC 1.1.1.21, 1.1.1.139
   NADP + L-Lyxitol <-> H+ + NADPH + L-Arabinose  (cytosol)
   Genes: k141_37501_1088_93

6. D-Glucitol:NADP+ 1-oxidoreductase, EC 1.1.1.21, 1.1.1.139
   NADP + Sorbitol <-> H+ + D-Glucose + NADPH  (cytosol)
   Genes: k141_37501_1088_93

7. Propane-1,2-diol:NAD+ 1-oxidoreductase, EC 1.1.1.21, 1.1.1.139
   NADP + 1,2-Propanediol <-> H+ + NADPH + Lactaldehyde  (cytosol)
   Genes: k141_37501_1088_93

8. Lactaldehyde:NAD+ 1-oxidoreductase, EC 1.1.1.21, 1.1.1.139
   NAD + Lactaldehyde <-> H+ + NADH + 2-Oxopropanal  (cytosol)
   Genes: k141_37501_1088_93

9. (R)-Lactaldehyde:NAD+ oxidoreductase, EC 1.1.1.21, 1.1.1.139
   NAD + D-Lactaldehyde <-> H+ + NADH + 2-Oxopropanal  (cytosol)
   Genes: k141_37501_1088_93

10. Lactaldehyde:NAD+ 1-oxidoreductase, EC 1.1.1.21, 1.1.1.139
   NAD + L-Lactaldehyde <-> H+ + NADH + 2-Oxopropanal  (cytosol)
   Genes: k141_37501_1088_93

11. Alditol:NAD+ 1-oxidoreductase, EC 1.1.1.21, 1.1.1.139
   NAD + Alditol <-> H+ + NADH + Aldose  (cytosol)
   Genes: k141_37501_1088_93

12. Alditol:NADP+ 1-oxidoreductase, EC 1.1.1.21, 1.1.1.139
   NADP + Alditol <-> H+ + NADPH + Aldose  (cytosol)
   Genes: k141_37501_1088_93

13. galactitol:NAD+ 1-oxidoreductase, EC 1.1.1.21, 1.1.1.139
   H+ + NADH + Galactose <-> NAD + Dulcose  (cytosol)
   Genes: k141_37501_1088_93

14. galactitol:NADP+ 1-oxidoreductase, EC 1.1.1.21, 1.1.1.139
   H+ + NADPH + Galactose <-> NADP + Dulcose  (cytosol)
   Genes: k141_37501_1088_93

15. galactitol:NAD+ 1-oxidoreductase, EC 1.1.1.21, 1.1.1.139
   H+ + NADH + beta D-Galactose <-> NAD + Dulcose  (cytosol)
   Genes: k141_37501_1088_93

16. galactitol:NAD+ 1-oxidoreductase, EC 1.1.1.21, 1.1.1.139
   H+ + NADH + alpha-D-Galactose <-> NAD + Dulcose  (cytosol)
   Genes: k141_37501_1088_93

17. galactitol:NADP+ 1-oxidoreductase, EC 1.1.1.21, 1.1.1.139
   H+ + NADPH + beta D-Galactose <-> NADP + Dulcose  (cytosol)
   Genes: k141_37501_1088_93

18. galactitol:NADP+ 1-oxidoreductase, EC 1.1.1.21, 1.1.1.139
   H+ + NADPH + alpha-D-Galactose <-> NADP + Dulcose  (cytosol)
   Genes: k141_37501_1088_93

19. xylitol:NADP+ oxidoreductase, EC 1.1.1.21, 1.1.1.139
   NADP + Xylitol <-> H+ + NADPH + alpha-D-Xylose  (cytosol)
   Genes: k141_37501_1088_93

20. xylitol:NADP+ oxidoreductase, EC 1.1.1.21, 1.1.1.139
   NADP + Xylitol <-> H+ + NADPH + beta-D-Xylose  (cytosol)
   Genes: k141_37501_1088_93

21. L-Arabitol:NAD+ 1-oxidoreductase, EC 1.1.1.21, 1.1.1.139
   NAD + L-Lyxitol <-> H+ + NADH + beta-L-Arabinose  (cytosol)
   Genes: k141_37501_1088_93

22. L-Arabitol:NADP+ 1-oxidoreductase, EC 1.1.1.21, 1.1.1.139
   NADP + L-Lyxitol <-> H+ + NADPH + beta-L-Arabinose  (cytosol)
   Genes: k141_37501_1088_93

23. L-Arabitol:NAD+ 1-oxidoreductase, EC 1.1.1.21, 1.1.1.139
   NAD + L-Lyxitol <-> H+ + NADH + alpha-L-Arabinose  (cytosol)
   Genes: k141_37501_1088_93

24. L-Arabitol:NADP+ 1-oxidoreductase, EC 1.1.1.21, 1.1.1.139
   NADP + L-Lyxitol <-> H+ + NADPH + alpha-L-Arabinose  (cytosol)
   Genes: k141_37501_1088_93

25. Propane-1,2-diol:NAD+ 1-oxidoreductase, EC 1.1.1.21, 1.1.1.139
   NADP + (2S)-propane-1,2-diol <-> H+ + NADPH + L-Lactaldehyde  (cytosol)
   Genes: k141_37501_1088_93

26. Propane-1,2-diol:NAD+ 1-oxidoreductase, EC 1.1.1.21, 1.1.1.139
   NADP + (R)-1,2-Propanediol <-> H+ + NADPH + D-Lactaldehyde  (cytosol)
   Genes: k141_37501_1088_93

Genes: k141_37501_1088_93, k141_61349_7085_6057, k141_133777_2708_3922

Subsystem: methylglyoxal degradation III